Bile acid metabolism in Escherichia coli O157 H7 str EC4115
Subsystem of AGORA2 Escherichia coli O157 H7 str EC4115, a genome-scale metabolic model of Escherichia coli O157 H7 str EC4115, version 2.01. It holds 3 reactions.

1. 7-alpha-hydroxysteroid dehydrogenase (7AHSDH)
   Cholate + NAD+ ⇌ 3alpha,12alpha-Dihydroxy-7-oxo-5beta-cholanate + H+ + NADH  (cytosol)

2. 7-alpha hydroxysteroid dehydrogenase, NAD+ dependent, cholate specific, periplasmatic (7AHSDHepp)
   Cholate [periplasm] + NAD+ [cytosol] ⇌ 3alpha,12alpha-Dihydroxy-7-oxo-5beta-cholanate [periplasm] + H+ [cytosol] + NADH [cytosol]

3. 7-alpha hydroxysteroid dehydrogenase, NAD+ dependent, chenodeoxycholate specific, periplasmatic (CDCA7aHSDHepp)
   chenodeoxycholate [periplasm] + NAD+ [cytosol] ⇌ 7-Dehydrochenodeoxycholate [periplasm] + H+ [cytosol] + NADH [cytosol]